1285.5 (emmamglass/ProbioticsAndWomensHealth): Reactions with no subsystem
Organism: Staphylococcus intermedius
102 reactions and 119 genes.
Identifiers like gfe:Gferi_06120 are KEGG genes, often of other species, which seem to stand in for this genome's matching genes.

- H2S2O3 + O-Acetyl-L-serine + trdrd ⇌ Acetate + Sulfite + L-Cysteine + trdox + H+ in the cytosol. O3-Acetyl-L-serine acetate-lyase (adding hydrogen sulfide) (EC 2.5.1.47, 2.5.1.49), encoded by gfe:Gferi_06120 or csr:Cspa_c17650 or lgn:ABM34_10170 or pfla:Pflav_073950 or ssd:SPSINT_0176 or sesp:BN6_39490.
- ATP + Acetate + ACP ⇌ PPi + AMP + H+ + Acetyl-ACP in the cytosol. acetate:[acyl-carrier-protein] ligase (AMP-forming) (EC 6.2.1.35), no gene assigned.
- 3 H2O + NADP + H2S ⇌ NADPH + 5 H+ + Sulfite in the cytosol. Hydrogen Sulfide Nadp Oxidoreductase, no gene assigned.
- L-Cysteine + O-Succinyl-L-homoserine → Cystathionine + Succinate + H+ in the cytosol. O-Succinylhomoserine (Thiol)-Lyase (EC 2.5.1.48), encoded by ssd:SPSINT_0023.
- 3 Fumarate + ProtoporphyrinogenIX ⇌ 3 Succinate + Protoporphyrin in the cytosol. protoporphyrinogen oxidase (anaerobic) (EC 1.3.3.4), no gene assigned.
- ProtoporphyrinogenIX ⇌ 6 H+ + Protoporphyrin in the cytosol. protoporphyrinogen oxidase anaerobic, no gene assigned.
- 0.5 L-Alanine + 0.25 L-Arginine + 0.5 L-Asparagine + 0.5 L-Aspartate + 0.05 L-Cysteine + 0.25 L-Glutamine + 0.5 L-Glutamate + 0.5 Glycine + 0.05 L-Histidine + 0.5 L-Isoleucine + 0.5 L-Leucine + 0.5 L-Lysine + 0.25 L-Methionine + 0.5 L-Phenylalanine + 0.25 L-Proline + 0.5 L-Serine + 0.5 L-Threonine + 0.05 L-Tryptophan + 0.25 L-Tyrosine + 0.5 L-Valine + H2O + 20 ATP → Protein biosynthesis + 20 ADP + 20 Phosphate in the cytosol. Protein biosynthesis, no gene assigned.
- 0.4 Protein biosynthesis + 0.15 RNA transcription + 0.05 DNA replication + 0.05 Lipid + 0.2 Cell Wall polymer + 0.2 Cofactor Pool + 20 H2O + 20 ATP → Biomass + 20 ADP + 20 Phosphate in the cytosol. Biomass Reaction, no gene assigned.
- 2-Hydroxyethyl-ThPP + Pyruvate ⇌ TPP + (2S)-2-hydroxy-2-methyl-3-oxobutanoate in the cytosol. (S)-2-Acetolactate pyruvate-lyase (carboxylating) (EC 2.2.1.6), encoded by sdp:NCTC12225_00843 or ssd:SPSINT_1720.
- 2-Oxobutyrate + 2-Hydroxyethyl-ThPP ⇌ 2-Aceto-2-hydroxybutanoate + TPP in the cytosol. (S)-2-Aceto-2-hydroxybutanoate pyruvate-lyase (carboxylating) (EC 2.2.1.6), encoded by sdp:NCTC12225_00843 or ssd:SPSINT_1720.
- Pyruvate + 2-Hydroxyethyl-ThPP ⇌ TPP + ALCTT in the cytosol. 2-Acetolactate pyruvate-lyase (carboxylating) (EC 2.2.1.6), encoded by sdp:NCTC12225_00843 or ssd:SPSINT_1720.
- 6-O-phosphonato-alpha-D-glucopyranose + NADP ⇌ NADPH + H+ + 6-phospho-D-glucono-1-5-lactone in the cytosol. Glucose 6-Phosphate Dehydrogenase (G6P-A) (EC 1.1.1.49), encoded by sdp:NCTC12225_01507.
- Citrate ⇌ Isocitrate in the cytosol. Aconitate Hydratase, Glyoxysome (EC 4.2.1.3), encoded by sdt:SPSE_1422.
- O2 + L-Malate → H2O2 + Oxaloacetate in the cytosol. Malate Oxidase (EC 1.1.3.3), encoded by sdp:NCTC12225_00519 or sdp:NCTC12225_00196.
- 2 GTP ⇌ cdiGMP + 2 PPi + 2 H+ in the cytosol. Pled (EC 2.7.7.65), encoded by daf:Desaf_1648 or aar:Acear_0873 or gsk:KN400_3320 or sua:Saut_0637 or cpaf:C6V80_04745 or gba:J421_2715 or asoc:CB4_03438 or mmet:MCMEM_0128 or nko:Niako_1300 or mzi:HWN40_09105 or ali:AZOLI_1833 or kst:KSMBR1_1896.
- 2-Dehydro-D-galactonate + NADP ⇌ 2,5-diketo-D-gluconate + NADPH + H+ in the cytosol. 2-dehydro-L-idonate:NADP+ 5-oxidoreductase (EC 1.1.1.274), encoded by cart:PA27867_0140 or sdp:NCTC12225_01384 or slx:SLAV_35110.
- (2Z,6Z,10Z,14Z,18Z,22Z,26Z,30Z,34E,38E)-3,7,11,15,19,23,27,31,35,39,43-undecamethyltetratetraconta-2,6,10,14,18,22,26,30,34,38,42-undecaen-1-yl phosphate + UDP-glucose ⇌ alpha-D-Glucopyranosyl-diphospho-ditrans,octacis-undecaprenol + UMP in the cytosol. UDP-glucose:ditrans,octacis-undecaprenyl-phosphate glucose phosphotransferase (EC 2.7.8.31), encoded by bxy:BXY_01710.
- Monocarboxylic acid amide + H2O ⇌ Carboxylic acid + NH3 in the cytosol. Monocarboxylic acid amide amidohydrolase (EC 3.5.1.4), encoded by vei:Veis_0353 or lagg:B0E33_10030.
- ATP + D-Fructose ⇌ D-fructose-6-phosphate + ADP + H+ in the cytosol. Fructokinase (EC 2.7.1.1, 2.7.1.4), encoded by sdp:NCTC12225_00857.
- Cyanoglycoside + H2O ⇌ Cyanohydrin + D-Glucose in the cytosol. Cyanoglycoside glucohydrolase (EC 3.2.1.21), encoded by now:GBF35_11770 or mfol:DXT68_14260.
- Galactose + D-Glucose → LACT + H2O in the cytosol. B-Galactosidase (EC 3.2.1.108, 3.2.1.23), encoded by ssd:SPSINT_2247 or sxl:SXYLSMQ121_0084.
- Base Q + tRNA guanine ⇌ tRNA queuine + Guanine in the cytosol. tRNA-guanine:queuine tRNA-ribosyltransferase (EC 2.4.2.29), encoded by ssd:SPSINT_1403 or psf:PSE_3210.
- 4-Carboxy-4-hydroxy-2-oxoadipate ⇌ 4-Carboxy-2-oxo-3-hexenedioate + H2O in the cytosol. 4-Carboxy-4-hydroxy-2-oxoadipate hydro-lyase (EC 4.2.1.80), encoded by smus:C7J88_07000 or ebw:BWG_0239.
- 2 Menaquinol + O2 ⇌ 2 mql7 + 2 H2O in the cytosol. menaquinol:O2 oxidoreductase (H+-transporting) (EC 1.10.3.12), encoded by ssd:SPSINT_0764 or ssd:SPSINT_0766 or sdp:NCTC12225_01974 or ssd:SPSINT_0763.
- NAD + 4-(Phosphonooxy)-threonine → NADH + CO2 + 3-Amino-2-oxopropyl phosphate in the cytosol. 4-(phosphonooxy)threonine:NAD oxidoreductase (EC 1.1.1.262), encoded by rhj:HZY79_12550.
- Adenosine 3-5-bisphosphate + H2O → Phosphate + AMP in the cytosol. 3'(2'),5'-BISPHOSPHATE-NUCLEOTIDASE-RXN (EC 3.1.3.7), encoded by flm:MY04_2966 or dal:Dalk_2742 or pca:Pcar_1558 or ssd:SPSINT_1460 or kst:KSMBR1_2007.
- tRNA with a 3' cytidine + CTP ⇌ tRNA with a 3' CC + PPi + H+ in the cytosol. CTP:tRNA cytidylyltransferase (EC 2.7.7.72), encoded by eco:b3056 or tnr:Thena_1247 or sdt:SPSE_1336.
- tRNA with a 3' CC + ATP ⇌ tRNA with a 3' CCA end + PPi + H+ in the cytosol. ATP:tRNA adenylyltransferase (EC 2.7.7.72), encoded by eco:b3056 or tnr:Thena_1247 or sdt:SPSE_1336.
- Methanol + H2O2 → Formaldehyde + 2 H2O in the cytosol. Methanol Hydrogen Peroxide Oxidoreductase (EC 1.11.1.21, 1.11.1.6, 1.11.1.7), encoded by age:AA314_05114 or rsa:RSal33209_0845 or ssd:SPSINT_0038 or ssd:SPSINT_2321.
- 5beta-Cholestane-3alpha,7alpha,26-triol + NAD ⇌ 3alpha,7alpha-Dihydroxy-5beta-cholestan-26-al + NADH + H+ in the cytosol. rxn03282 (EC 1.1.1.1), encoded by std:SPPN_10495 or reh:H16_B1699.
- H2O + NAD + 3alpha,7alpha-Dihydroxy-5beta-cholestan-26-al ⇌ 3alpha,7alpha-Dihydroxy-5beta-cholestanate + NADH + 2 H+ in the cytosol. 3alpha,7alpha-Dihydroxy-5beta-cholestan-26-al:NAD+ oxidoreductase (EC 1.2.1.3), encoded by ssd:SPSINT_1785 or ssd:SPSINT_1673 or sdp:NCTC12225_00457.
- cellobiose 6-phoshate + H2O ⇌ beta-D-Glucose + beta-D-Glucose 6-phosphate in the cytosol. 6-Phospho-Beta-D-Glucosyl-(1->4)-D-Glucose 6-Phosphoglucohydrolase (EC 3.2.1.86), encoded by sdt:SPSE_0045.
- N-Acetylmuramoyl-Ala + H2O ⇌ N-Acetyl-D-muramoate + L-Alanine in the cytosol. N-Acetylmuramoyl-Ala amidohydrolase (EC 3.5.1.28), encoded by cdj:BFC22_03470 or smus:C7J88_09735 or sdp:NCTC12225_01376 or sdt:SPSE_0067 or tpz:Tph_c18470 or fpla:A4U99_03990 or lmo:lmo2558 or dfg:B0537_14065 or spas:STP1_0621 or bcy:Bcer98_3449.
- dTDPglucose ⇌ dTDP-galactose in the cytosol. dTDPglucose 4-epimerase (EC 5.1.3.2), encoded by sdp:NCTC12225_00344 or puv:PUV_23990 or sdt:SPSE_0541.
- 14 Farnesylfarnesylgeraniol + 37 1-4-Dihydroxy-2-naphthoate ⇌ 47 2dmmq7 + 27 CO2 + 14 PPi + 135 H+ in the cytosol. R05617_c, encoded by sdp:NCTC12225_02007.
- Adenylylselenate + ATP ⇌ 3'-Phosphoadenylylselenate + ADP + H+ in the cytosol. ATP:adenylylsulfate 3'-phosphotransferase (EC 2.7.1.25), encoded by aoz:HUE56_19560 or nio:NITINOP_1277 or gox:GOX0926 or pmob:HG718_01310.
- 2-Inosose → D-2,3-Diketo 4-deoxy-epi-inositol + H2O in the cytosol. R05659, encoded by sdp:NCTC12225_00255.
- 3-Oxo-2-methylpropanoate + NAD + CoA ⇌ NADH + CO2 + Propionyl-CoA in the cytosol. 2-Methyl-3-oxopropanoate:NAD+ oxidoreductase (CoA-propanoylating) (EC 1.2.1.27), encoded by sdp:NCTC12225_00250.
- Acyl-[acyl-carrier protein] + NADP ⇌ trans-2,3-Dehydroacyl-[acyl-carrier protein] + NADPH + H+ in the cytosol. 1.3.1.10-RXN (EC 1.3.1.104, 1.3.1.39), encoded by sdp:NCTC12225_02061.
- H2O + 1,3-Bisphospho-D-glycerate → Phosphate + H+ + 3-Phosphoglycerate in the cytosol. Acylphosphatase (EC 3.6.1.7), encoded by ssd:SPSINT_1114.
- 2-Propyn-1-al + H2O + NAD ⇌ Propynoate + NADH + 2 H+ in the cytosol. 2-Propyn-1-al:NAD+ oxidoreductase (EC 1.2.1.3), encoded by ssd:SPSINT_1785 or ssd:SPSINT_1673 or sdp:NCTC12225_00457.
- L-Serine + Selenohomocysteine ⇌ H2O + Selenocystathionine in the cytosol. L-Serine hydro-lyase (adding homocysteine) (EC 4.2.1.22), encoded by psuu:Psuf_005310.
- S-(3-Methylbutanoyl)-dihydrolipoamide + CoA ⇌ Isovaleryl-CoA + Dihydrolipoamide in the cytosol. Dihydrolipoyllysine-Residue (2-Methylpropanoyl)Transferase, Isovaleryl-Coa Forming (EC 2.3.1.168), encoded by sdp:NCTC12225_01500.
- Dihydrolipoamide + NAD ⇌ Lipoamide + NADH + H+ in the cytosol. Dihydrolipoamide Dehydrogenase (EC 1.8.1.4), encoded by bths:CNY62_02650 or mgs:HFMG95NCA_3605 or sdp:NCTC12225_01497 or sdp:NCTC12225_01935.
- 3-Methyl-2-oxobutanoate + H+ + Lipoamide → S-(2-Methylpropionyl)-dihydrolipoamide + CO2 in the cytosol. 3-Methyl-2-Oxobutanoate:Lipoamide Oxidoreductase(Decarboxylating And Acceptor-2-Methylpropanoylating) (EC 1.2.4.4), encoded by sdp:NCTC12225_01498 or sdp:NCTC12225_01499 or sta:STHERM_c19760.
- 2-Oxo-3-methylvalerate + H+ + Lipoamide ⇌ S-(2-Methylbutanoyl)-dihydrolipoamide + CO2 in the cytosol. 2-oxoisovalerate dehydrogenase, putative / 3-methyl-2-oxobutanoate dehydrogenase, putative / branched-chain alpha-keto acid dehydrogenase E1 alpha subunit, putative (EC 1.2.4.4), encoded by sdp:NCTC12225_01498 or sdp:NCTC12225_01499 or sta:STHERM_c19760.
- CoA + S-(2-Methylbutanoyl)-dihydrolipoamide ⇌ 2-Methylbutyryl-CoA + Dihydrolipoamide in the cytosol. Dihydrolipoyllysine-Residue (2-Methylpropanoyl)Transferase, 2-Methylbutanoyl-Coa Forming (EC 2.3.1.168), encoded by sdp:NCTC12225_01500.
- Pyruvate + H+ + Lipoamide → CO2 + S-Acetyldihydrolipoamide in the cytosol. PYRUVATEDECARB-RXN (EC 1.2.4.1), encoded by ssd:SPSINT_0803 or sdp:NCTC12225_01938.
- NADH + H+ + Oxidized glutathione ⇌ NAD + 2 GSH in the cytosol. glutathione-disulfide reductase (EC 1.8.1.7), encoded by llm:llmg_2331.
- Protein N6-(octanoyl)lysine + S-Adenosyl-L-methionine + 2 S ⇌ L-Methionine + H+ + 5'-Deoxyadenosine + Protein N6-(lipoyl)lysine in the cytosol. Protein N6 Octanoyl Lysine Sulfur Sulfurtransferase, encoded by ssd:SPSINT_0613.
- ATP + N-Acetyl-beta-D-glucosamine ⇌ 2-acetamido-2-deoxy-1-O-phosphonato-alpha-D-glucopyranose + ADP + H+ in the cytosol. ATP:N-acetyl-D-glucosamine 1-phosphotransferase (EC 2.7.1.162), encoded by rva:Rvan_3095 or pmz:HMPREF0659_A5818.
- Vitamin K + NADH + H+ ⇌ Reduced Vitamin K + NAD in the cytosol. NADH:(quinone-acceptor) oxidoreductase (EC 1.6.5.2), encoded by carg:RSJ17_07535.
- D-Glc-beta-(1->4)-Glc-alpha-1-diphospho-ditrans,octacis-undecaprenol + GDP-mannose ⇌ D-Man-alpha-(1->3)-D-Glc-beta-(1->4)-D-Glc-alpha-1-diphospho-ditrans,octacis-undecaprenol + GDP in the cytosol. GDP-mannose:D-Glc-beta-(1->4)-Glc-alpha-1-diphospho-ditrans,octacis-undecaprenol 3-alpha-mannosyltransferase (EC 2.4.1.252), encoded by fes:HER31_17020.
- N-Acyl-L-homoserine lactone + H2O ⇌ N-Acyl-L-homoserine + H+ in the cytosol. N-acyl-L-homoserine-lactone lactonohydrolase (EC 3.1.1.81), encoded by splb:SFPGR_15870.
- tRNA uridine + C15812 + ATP ⇌ tRNA containing s2U + C15811 + PPi + AMP in the cytosol. [enzyme]-S-sulfanylcysteine:tRNA-uridine sulfurtransferase(ATP-hydrolysing) (EC 2.8.1.4), encoded by ssd:SPSINT_1386.
- H2O + ATP + Selenomethionine ⇌ Se-Adenosylselenomethionine + Phosphate + PPi + H+ in the cytosol. Atp:L-Selenomethione S-Adenosyltransferase (EC 2.5.1.6), encoded by sdp:NCTC12225_01213.
- H2O + 2 NAD + L-Histidinol ⇌ 2 NADH + 3 H+ + L-Histidine in the cytosol. Histidinol dehydrogenase (EC 1.1.1.23), encoded by sdp:NCTC12225_00299.
- [Protein]-L-serine + UDP-N-acetylglucosamine ⇌ [Protein]-3-O-(N-acetyl-D-glucosaminyl)-L-serine + UDP in the cytosol. UDP-N-acetyl-D-glucosamine:protein-O-beta-N-acetyl-D-glucosaminyl transferase (EC 2.4.1.255), encoded by cyc:PCC7424_2942.
- Purine + Ribose 1-phosphate → Nebularine + Phosphate in the cytosol. Purine-Nucleoside:Phosphate Ribosyltransferase (EC 2.4.2.1), encoded by sdp:NCTC12225_00752.
- L-2-Amino-4-(hydroxymethylphosphinyl)butanoate + Acetyl-CoA ⇌ N-Acetylphinothricin + CoA + H+ in the cytosol. acetyl-CoA:phosphinothricin N-acetyltransferase (EC 2.3.1.183), encoded by sast:CD934_19325.
- 1,2-Diacyl-sn-glycerol dihexadecanoyl + ATP ⇌ 1,2-dihexadecanoyl-sn-glycerol 3-phosphate + ADP in the cytosol. diacylglycerol kinase (n-C16:0) (EC 2.7.1.107), no gene assigned.
- CTP + 1,2-dihexadecanoyl-sn-glycerol 3-phosphate ⇌ CDP-1,2-dihexadecanoylglycerol + PPi + H+ in the cytosol. CDP-diacylglycerol synthetase (n-C16:0) (EC 2.7.7.41), no gene assigned.
- Glycerol-3-phosphate + CDP-1,2-dihexadecanoylglycerol ⇌ CMP + Phosphatidylglycerophosphate dihexadecanoyl in the cytosol. Phosphatidylglycerol synthase (n-C16:0) (EC 2.7.8.5), no gene assigned.
- 0.005 Phosphatidylglycerophosphate ditetradecanoyl + 0.005 Phosphatidylglycerophosphate dihexadecanoyl + 0.005 Diglucosyl-1,2 dipalmitoylglycerol + 0.005 Monoglucosyl-1,2 dipalmitoylglycerol + 0.005 Phosphatidylglycerol dioctadecanoyl + 0.005 Diglucosyl-1,2 dimyristoylglycerol + 0.005 Monoglucosyl-1,2 dimyristoylglycerol → Lipid in the cytosol. Lipid composition, no gene assigned.
- H2O + 1,2-dihexadecanoyl-sn-glycerol 3-phosphate ⇌ H+ + Palmitate + 2-hexadecanoyl-sn-glycerol 3-phosphate in the cytosol. Phospholipase A1 (phosphatidate, n-C16:0) (periplasm) (EC 3.1.1.32), no gene assigned.
- 2-hexadecanoyl-sn-glycerol 3-phosphate + H2O ⇌ 2 H+ + Glycerol-3-phosphate + Palmitate in the cytosol. Lysophospholipase L2 (2-acylglycerophosphotidate, n-C16:0) (EC 3.1.1.5), no gene assigned.
- 2-octadecanoyl-sn-glycerol 3-phosphate + H2O ⇌ ocdca + 2 H+ + Glycerol-3-phosphate in the cytosol. Lysophospholipase L2 (2-acylglycerophosphotidate, n-C18:0) (EC 3.1.1.5), no gene assigned.
- CDP-1,2-ditetradecanoylglycerol + Glycerol-3-phosphate ⇌ CMP + Phosphatidylglycerophosphate ditetradecanoyl in the cytosol. Phosphatidylglycerol synthase (n-C14:0) (EC 2.7.8.5), no gene assigned.
- Glycerol-3-phosphate + Myristoyl-ACP ⇌ ACP + 1-tetradecanoyl-sn-glycerol 3-phosphate in the cytosol. glycerol-3-phosphate acyltransferase (C14:0) (EC 2.3.1.15), no gene assigned.
- 1-tetradecanoyl-sn-glycerol 3-phosphate + H+ + Myristoyl-ACP ⇌ 1,2-ditetradecanoyl-sn-glycerol 3-phosphate + ACP in the cytosol. 1-tetradecanoyl-sn-glycerol 3-phosphate O-acyltransferase (n-C14:0) (EC 2.3.1.51), no gene assigned.
- 1,2-Diacyl-sn-glycerol ditetradecanoyl + ATP ⇌ 1,2-ditetradecanoyl-sn-glycerol 3-phosphate + ADP in the cytosol. diacylglycerol kinase (n-C14:0) (EC 2.7.1.107), no gene assigned.
- CTP + 1,2-ditetradecanoyl-sn-glycerol 3-phosphate ⇌ PPi + H+ + CDP-1,2-ditetradecanoylglycerol in the cytosol. CDP-diacylglycerol synthetase (n-C14:0) (EC 2.7.7.41), no gene assigned.
- H2O + 1,2-dioctadecanoyl-sn-glycerol 3-phosphate ⇌ H+ + ocdca + 2-octadecanoyl-sn-glycerol 3-phosphate in the cytosol. Phospholipase A1 (phosphatidate, n-C18:0) (periplasm) (EC 3.1.1.32), no gene assigned.
- 0.005 Mn2+ + 0.005 Mg + 0.005 Na+ + 0.005 Ca2+ + 0.005 K+ + 0.005 BIOT + 0.005 PAN + 0.005 Pyridoxol + 0.005 Folate + 0.005 Nicotinamide + 0.005 ABEE + 0.005 Riboflavin + 0.005 Thiamin + 0.005 Co2+ + 0.005 Fe2+ + 0.005 Cl- + 0.005 Acetyl-CoA + 0.0005 CoA + 0.0005 FAD + 0.005 NAD + 0.005 NADH + 0.005 NADP + 0.005 NADPH + 0.005 ATP + 0.005 ADP + 0.5 Phosphate + 0.005 PPi + 0.005 GTP + 0.005 GDP → Cofactor Pool in the cytosol. Cofactor Pool, no gene assigned.
- H2O + UDP-N-acetylmuramoyl-L-alanyl-D-glutamyl-L-lysyl-D-alanyl-D-alanine ⇌ UDP-N-acetylmuramoyl-L-alanyl-D-glutamyl-L-lysyl-D-alanine + D-Alanine in the cytosol. Udp-N-Acetylmuramoyl-L-Alanyl-Gamma-D-Glutamyl-L-Lysyl-D-Alanyl-D-Alanine Carboxypeptidase (EC 3.4.17.8), no gene assigned.
- H2O + UDPMurAc(oyl-L-Ala-D-gamma-Glu-L-Lys-D-Ala-D-Ala) ⇌ D-Alanine + UDP-N-acetylmuramoyl-L-alanyl-D-glutamyl-L-lysyl-D-alanine in the cytosol. UDP-N-acetylmuramoyl-L-alanyl-gamma-D-glutamyl-L-lysyl-D-alanyl-D-alanine carboxypeptidase, no gene assigned.
- dATP + 0.5 dCTP + TTP + 0.5 dGTP + 4 ATP + H2O → DNA replication + 4 ADP + 4 Phosphate + PPi in the cytosol. DNA replication, no gene assigned.
- Undecaprenyl-diphospho-N-acetylmuramoyl-(N-acetylglucosamine)-L-alanyl-gamma-D-glutamyl-L-lysyl-D-alanyl-D-alanine + Undecaprenyl-diphospho-N-acetylmuramoyl--N-acetylglucosamine-L-ala-D-glu-meso-2-6-diaminopimeloyl-D-ala-D-ala + 4 ATP + H2O → generic peptidoglycan (mass) + Bactoprenyl diphosphate + 0.5 D-Alanine + 4 ADP + 4 Phosphate in the cytosol. Peptidoglycan synthesis, no gene assigned.
- 0.05 Teichoic acid + 1.5 generic peptidoglycan (mass) → Cell Wall polymer in the cytosol. Gram positive cell wall biosynthesis, no gene assigned.
- H2O [extracellular] + ATP [cytosol] + 2 K+ [extracellular] + 3 Na+ [extracellular] ⇌ ADP [cytosol] + Phosphate [cytosol] + H+ [cytosol] + 2 K+ [cytosol] + 3 Na+ [cytosol]. Sodium Pump (EC 3.6.3.9, 7.2.2.l), no gene assigned.
- UDP-glucose + 1,2-Diacyl-sn-glycerol ditetradecanoyl ⇌ UDP + Monoglucosyl-1,2 dimyristoylglycerol in the cytosol. myristoyl-UDP-glucosyltransferase (monoglucosyl), no gene assigned.
- Monoglucosyl-1,2 dimyristoylglycerol + UDP-glucose ⇌ Diglucosyl-1,2 dimyristoylglycerol + UDP in the cytosol. myristoyl-UDP-glucosyltransferase (diglucosyl), no gene assigned.
- 0.5 CTP + 0.5 UTP + 2 ATP + 0.5 GTP + H2O → RNA transcription + 2 ADP + 2 Phosphate + PPi in the cytosol. RNA transcription, no gene assigned.
- GTP + Mevalonic acid ⇌ 5-phosphomevalonate + GDP + H+ in the cytosol. mevalonate kinase (gtp), no gene assigned.
- ATP + NH3 + L-Aspartate → L-Asparagine + ADP + Phosphate + H+ in the cytosol. L-Aspartate:ammonia ligase (ADP-forming) (EC 6.3.1.4), no gene assigned.
- UDP-glucose + 1,2-Diacyl-sn-glycerol dihexadecanoyl ⇌ UDP + Monoglucosyl-1,2 dipalmitoylglycerol in the cytosol. palmitoyl-UDP-glucosyltransferase (monoglucosyl), no gene assigned.
- UDP-glucose + Monoglucosyl-1,2 dipalmitoylglycerol ⇌ UDP + Diglucosyl-1,2 dipalmitoylglycerol in the cytosol. palmitoyl-UDP-glucosyltransferase (diglucosyl), no gene assigned.
- NADPH + 2 O2 + 2 NO → NADP + H+ + 2 Nitrate in the cytosol. nitric oxide, NADPH2:oxygen oxidoreductase (EC 1.14.12.17), no gene assigned.
- 2 Cytochrome c3+ + H2O + Nitrite ⇌ 2 Cytochrome c2+ + Nitrate + 3 H+ in the cytosol. Nitrite:(acceptor) oxidoreductase (EC 1.7.99.4), encoded by sdp:NCTC12225_00474 or mtu:Rv1736c or ssd:SPSINT_2065 or ssd:SPSINT_2067.
- 3 O2 + 12 H+ + 4 Cytochrome c2+ ⇌ 6 H2O + 4 Cytochrome c3+ in the cytosol. Ferrocytochrome C Oxygen Oxidoreductase, no gene assigned.
- 8 NADH + PPi + AMP + 9 Acetyl-CoA + 9 H+ + 8 FADH2 → 8 H2O + ATP + 8 NAD + 9 CoA + 8 FAD + ocdca in the cytosol. Fatty acid oxidation (octadecanoate), no gene assigned.
- N-Acetyl-beta-D-mannosaminyl-1,4-N-acetyl-D- glucosaminyldiphosphoundecaprenol + CDPglycerol → CMP + Teichoic acid in the cytosol. Teichoic acid biosynthesis, no gene assigned.
- NAD + H+ + Fenchyl alcohol ⇌ NADH + (R)-(+)-Citronellal in the cytosol. alcohol dehydrogenase [NAD(P)+] (EC 1.1.1.71), no gene assigned.
- (R)-(+)-Citronellal + H2O + NAD ⇌ NADH + Decanoate in the cytosol. Aldehyde Dehydrogenase [Nad(P)+] (EC 1.2.1.5), no gene assigned.
- H2O + 5-Methyltetrahydrofolate → 4 H+ + 10-Formyltetrahydrofolate in the cytosol. Methenyltetrahydrofolate cyclohydrolase (EC 3.5.4.9), no gene assigned.
- Holo-[carboxylase] + ATP + H2CO3 ⇌ Carboxybiotin-carboxyl-carrier protein + ADP + Phosphate + H+ in the cytosol. biotin carboxylase (EC 6.3.4.14), encoded by sdp:NCTC12225_01405 or sdp:NCTC12225_01486.
- Acetyl-CoA + Carboxybiotin-carboxyl-carrier protein ⇌ Malonyl-CoA + Holo-[carboxylase] in the cytosol. Acetyl-Coa Carboxylase (Biotin-Dependent) (EC 6.4.1.2), encoded by sdp:NCTC12225_01313 or ssd:SPSINT_1457.
- 14 NADPH + Acetyl-CoA + 20 H+ + 7 Malonyl-CoA → 6 H2O + 14 NADP + 8 CoA + 7 CO2 + Palmitate in the cytosol. B-Ketoacyl Synthetase (Palmitate, N-C16:0), no gene assigned.
- CO2 + H+ + Succinyl-CoA + Reducedferredoxin ⇌ CoA + 2-Oxoglutarate + Oxidizedferredoxin in the cytosol. 2-oxoglutarate synthase (EC 1.2.7.3), encoded by ssd:SPSINT_1022 or sdp:NCTC12225_01708.
- NAD + 2 Oxidizedferredoxin + 2 H2 ⇌ NADH + 3 H+ + 2 Reducedferredoxin in the cytosol. hydrogen:NAD+, ferredoxin oxidoreductase (EC 1.12.1.4), no gene assigned.
- 2 Phosphatidylglycerol dioctadecanoyl ⇌ cardiolipin tetraoctadecanoyl + Glycerol in the cytosol. cardiolipin synthase (periplasmic, n-C18:0), no gene assigned.
- cardiolipin tetraoctadecanoyl + H2O ⇌ 1,2-dioctadecanoyl-sn-glycerol 3-phosphate + Phosphatidylglycerol dioctadecanoyl in the cytosol. cardiolipin hydrolase (periplasm, n-C18:0), no gene assigned.

Genes: gfe:Gferi_06120, csr:Cspa_c17650, lgn:ABM34_10170, pfla:Pflav_073950, ssd:SPSINT_0176, sesp:BN6_39490, sdp:NCTC12225_00843, ssd:SPSINT_1720, sdp:NCTC12225_01507, sdt:SPSE_1422, sdp:NCTC12225_00519, sdp:NCTC12225_00196, daf:Desaf_1648, aar:Acear_0873, gsk:KN400_3320, sua:Saut_0637, cpaf:C6V80_04745, gba:J421_2715, asoc:CB4_03438, mmet:MCMEM_0128, nko:Niako_1300, mzi:HWN40_09105, ali:AZOLI_1833, kst:KSMBR1_1896, cart:PA27867_0140, sdp:NCTC12225_01384, slx:SLAV_35110, bxy:BXY_01710, vei:Veis_0353, lagg:B0E33_10030, sdp:NCTC12225_00857, now:GBF35_11770, mfol:DXT68_14260, ssd:SPSINT_1403, psf:PSE_3210, smus:C7J88_07000, ebw:BWG_0239, ssd:SPSINT_0764, ssd:SPSINT_0766, sdp:NCTC12225_01974, ssd:SPSINT_0763, rhj:HZY79_12550, flm:MY04_2966, dal:Dalk_2742, pca:Pcar_1558, ssd:SPSINT_1460, kst:KSMBR1_2007, eco:b3056, tnr:Thena_1247, sdt:SPSE_1336, age:AA314_05114, rsa:RSal33209_0845, ssd:SPSINT_0038, ssd:SPSINT_2321, std:SPPN_10495, reh:H16_B1699, bths:CNY62_02650, mgs:HFMG95NCA_3605, sdp:NCTC12225_01497, sdp:NCTC12225_01935, sdt:SPSE_0045, cdj:BFC22_03470, smus:C7J88_09735, sdp:NCTC12225_01376, sdt:SPSE_0067, tpz:Tph_c18470, fpla:A4U99_03990, lmo:lmo2558, dfg:B0537_14065, spas:STP1_0621, bcy:Bcer98_3449, sdp:NCTC12225_00344, puv:PUV_23990, sdt:SPSE_0541, sdp:NCTC12225_02007, ssd:SPSINT_0023, aoz:HUE56_19560, nio:NITINOP_1277, gox:GOX0926, pmob:HG718_01310, sdp:NCTC12225_00255, sdp:NCTC12225_01498, sdp:NCTC12225_01499, sta:STHERM_c19760, sdp:NCTC12225_00250, sdp:NCTC12225_02061, ssd:SPSINT_2247, sxl:SXYLSMQ121_0084, ssd:SPSINT_1114, ssd:SPSINT_1785, ssd:SPSINT_1673, sdp:NCTC12225_00457, sdp:NCTC12225_00474, mtu:Rv1736c, ssd:SPSINT_2065, ssd:SPSINT_2067, sdp:NCTC12225_01405, sdp:NCTC12225_01486, ssd:SPSINT_0803, sdp:NCTC12225_01938, psuu:Psuf_005310, sdp:NCTC12225_01500, llm:llmg_2331, ssd:SPSINT_1022, sdp:NCTC12225_01708, ssd:SPSINT_0613, rva:Rvan_3095, pmz:HMPREF0659_A5818, carg:RSJ17_07535, fes:HER31_17020, splb:SFPGR_15870, sdp:NCTC12225_01313, ssd:SPSINT_1457, ssd:SPSINT_1386, sdp:NCTC12225_01213, sdp:NCTC12225_00299, cyc:PCC7424_2942, sdp:NCTC12225_00752, sast:CD934_19325